A KEGG organism pathway
Organism: Paenibacillus sp. lzh-N1 (Prokaryotes > Bacteria > Bacilli > Paenibacillus)
The steps and any description are KEGG's general ones. This genome's genes are matched to them by orthology.
Only part of this genome's gene assignments is listed here.

Reaction sequence 1 (genes listed for only part of it)
1) 5-(2-Hydroxyethyl)-4-methylthiazole => 4-Methyl-5-(2-phosphooxyethyl)thiazole. Reaction R04448.
2) New starting compound: 4-Amino-5-hydroxymethyl-2-methylpyrimidine => 4-Amino-2-methyl-5-(phosphooxymethyl)pyrimidine. ATP + 4-Amino-5-hydroxymethyl-2-methylpyrimidine <=> ADP + 4-Amino-2-methyl-5-(phosphooxymethyl)pyrimidine (R03471, EC 2.7.1.49). Catalysed by hydroxymethylpyrimidine/phosphomethylpyrimidine kinase: thiD (C0638_13760).
3) 4-Amino-2-methyl-5-(phosphooxymethyl)pyrimidine => 4-Amino-5-hydroxymethyl-2-methylpyrimidine diphosphate. ATP + 4-Amino-2-methyl-5-(phosphooxymethyl)pyrimidine <=> ADP + 4-Amino-5-hydroxymethyl-2-methylpyrimidine diphosphate (R04509, EC 2.7.4.7). Catalysed by hydroxymethylpyrimidine/phosphomethylpyrimidine kinase: thiD.
4) 4-Amino-5-hydroxymethyl-2-methylpyrimidine diphosphate + 4-Methyl-5-(2-phosphooxyethyl)thiazole => Thiamin monophosphate. Reaction R03223.

Reaction sequence 2 (genes listed for only part of it)
1) Sulfur-carrier protein => Adenylyl-[sulfur-carrier protein]. Sulfur-carrier protein + ATP <=> Adenylyl-[sulfur-carrier protein] + Diphosphate (R07459, EC 2.7.7.73). Catalysed by sulfur carrier protein ThiS adenylyltransferase: C0638_19500.
2) Adenylyl-[sulfur-carrier protein] => Thiocarboxy-[sulfur-carrier protein]. [Enzyme]-S-sulfanylcysteine + Adenylyl-[sulfur-carrier protein] + Reduced acceptor <=> AMP + Thiocarboxy-[sulfur-carrier protein] + [Enzyme]-cysteine + Acceptor (R07461, EC 2.8.1.4). Catalysed by tRNA uracil 4-sulfurtransferase: C0638_16640.
3) New starting compound: Glycine => Iminoglycine. Glycine + Oxygen <=> Iminoglycine + Hydrogen peroxide (R07463, EC 1.4.3.19). Catalysed by glycine oxidase: thiO (C0638_19485).
4) 1-Deoxy-D-xylulose 5-phosphate + Iminoglycine + Thiocarboxy-[sulfur-carrier protein] => 2-[(2R,5Z)-2-Carboxy-4-methylthiazol-5(2H)-ylidene]ethyl phosphate. Reaction R10247.
5) 2-[(2R,5Z)-2-Carboxy-4-methylthiazol-5(2H)-ylidene]ethyl phosphate => 2-(2-Carboxy-4-methylthiazol-5-yl)ethyl phosphate. Reaction R09977.
6) New starting compound: Aminoimidazole ribotide => 4-Amino-2-methyl-5-(phosphooxymethyl)pyrimidine. Aminoimidazole ribotide + S-Adenosyl-L-methionine <=> 4-Amino-2-methyl-5-(phosphooxymethyl)pyrimidine + 5'-Deoxyadenosine + L-Methionine + Formate + CO (R03472, EC 4.1.99.17). Catalysed by phosphomethylpyrimidine synthase: C0638_03955.
7) 4-Amino-2-methyl-5-(phosphooxymethyl)pyrimidine => 4-Amino-5-hydroxymethyl-2-methylpyrimidine diphosphate. Reaction R04509 (thiD), as in step 3 of reaction sequence 1.
8) 4-Amino-5-hydroxymethyl-2-methylpyrimidine diphosphate + 2-(2-Carboxy-4-methylthiazol-5-yl)ethyl phosphate => Thiamin monophosphate. Reaction R10712.
9) Thiamin monophosphate => Thiamin diphosphate. Reaction R00617.

Further reactions
Thiamin monophosphate => Thiamine. Thiamin monophosphate + H2O <=> Thiamine + Orthophosphate (R02135, EC 3.1.3.1, 3.1.3.100). Catalysed by alkaline phosphatase: C0638_00900, C0638_18770; ribosome biogenesis GTPase / thiamine phosphate phosphatase: rsgA (C0638_17635), rsgA (C0638_22765).
Thiamin diphosphate => Thiamin monophosphate. Thiamin diphosphate + H2O <=> Thiamin monophosphate + Orthophosphate (R00615, EC 3.6.1.-). Catalysed by ribosome biogenesis GTPase / thiamine phosphate phosphatase: rsgA.

The pathway described above: Thiamine metabolism - Paenibacillus sp. lzh-N1
KEGG pathway plzh00730
Class: Metabolism > Metabolism of cofactors and vitamins

Modules complete in this genome
Thiamine salvage pathway, HMP/HET => TMP (M00899)
